Organism: Mus musculus
Category: Metabolic

## Summary
A triglyceride (TG, triacylglycerol, TAG, or triacylglyceride) is an ester derived from glycerol and three fatty acids. Triglycerides are the main constituents of body fat in humans and other animals, as well as vegetable fat. They are also present in the blood to enable the bidirectional transference of adipose fat and blood glucose from the liver, and are a major component of human skin oils (Wikipedia). De novo biosynthesis of triglycerides is also known as the phosphatidic acid pathway, and it is mainly associated with the liver and adipose tissue. All membrane-localized enzymes are coloured dark green in the image. First, dihydroxyacetone phosphate (or glycerone phosphate) from glycolysis is used by the cytosolic enzyme glycerol-3-phosphate dehydrogenase [NAD(+)] to synthesize sn-glycerol 3-phosphate. Second, the mitochondrial outer membrane enzyme glycerol-3-phosphate acyltransferase esterifies an acyl-group to the sn-1 position of sn-glycerol 3-phosphate to form 1-acyl-sn-glycerol 3-phosphate (lysophosphatidic acid or LPA). The next three steps are localized to the endoplasmic reticulum membrane. The enzyme 1-acyl-sn-glycerol-3-phosphate acyltransferase converts LPA into phosphatidic acid (1,2-diacyl-sn-glycerol 3-phosphate) by esterifying an acyl-group to the sn-2 position of the glycerol backbone. Next, magnesium-dependent phosphatidate phosphatase catalyzes the conversion of phosphatidic acid into diacylglycerol. Last, the enzyme diacylglycerol O-acyltransferase synthesizes triacylglycerol from diacylglycerol and a fatty acyl-CoA.

## Steps
1. NADH + Dihydroxyacetone phosphate + Hydrogen Ion => NAD + Glycerol 3-phosphate; catalyst: Glycerol-3-phosphate dehydrogenase [NAD(+)], cytoplasmic (Gpd1)
2. Palmityl-CoA + Glycerol 3-phosphate => Coenzyme A + LPA(16:0/0:0); catalyst: Glycerol-3-phosphate acyltransferase 1, mitochondrial (Gpam)
3. Transport: LPA(16:0/0:0) [Mitochondrial Outer Membrane] => LPA(16:0/0:0) [Endoplasmic Reticulum Membrane]
4. Arachidonyl-CoA + LPA(16:0/0:0) => Coenzyme A + PA(16:0/20:4(5Z,8Z,11Z,14Z)); catalyst: 1-acyl-sn-glycerol-3-phosphate acyltransferase beta (Agpat2)
5. Water + PA(16:0/20:4(5Z,8Z,11Z,14Z)) => DG(16:0/20:4(5Z,8Z,11Z,14Z)/0:0) + Phosphate; catalyst: Phosphatidate phosphatase LPIN1 (Lpin1)
6. DG(16:0/20:4(5Z,8Z,11Z,14Z)/0:0) + Docosadienoyl-CoA => Coenzyme A + TG(16:0/20:4(5Z,8Z,11Z,14Z)/22:2(13Z,16Z)); catalyst: Diacylglycerol O-acyltransferase 1 (Dgat1)

## Linked pathways
Glycolysis via Dihydroxyacetone phosphate

## Proteins
Diacylglycerol O-acyltransferase 1 (Dgat1, Q9Z2A7); Glycerol-3-phosphate acyltransferase 1, mitochondrial (Gpam, Q61586); Phosphatidate phosphatase LPIN1 (Lpin1, Q91ZP3); 1-acyl-sn-glycerol-3-phosphate acyltransferase beta (Agpat2, Q8K3K7); Glycerol-3-phosphate dehydrogenase [NAD(+)], cytoplasmic (Gpd1, P13707)

## Metabolites
Arachidonyl-CoA; Coenzyme A; DG(16:0/20:4(5Z,8Z,11Z,14Z)/0:0); Dihydroxyacetone phosphate; Docosadienoyl-CoA; Glycerol 3-phosphate; Hydrogen Ion; LPA(16:0/0:0); NAD; NADH; PA(16:0/20:4(5Z,8Z,11Z,14Z)); Palmityl-CoA; Phosphate; TG(16:0/20:4(5Z,8Z,11Z,14Z)/22:2(13Z,16Z)); Water

Pathway: De Novo Triacylglycerol Biosynthesis TG(16:0/20:4(5Z,8Z,11Z,14Z)/22:2(13Z,16Z)) (SMP0065399, PW066409)